Pathway: Metabolic pathways - Pseudodesulfovibrio piezophilus (part 3 of 6)
KEGG pathway dpi01100
Organism: Pseudodesulfovibrio piezophilus (Prokaryotes > Bacteria > Thermodesulfobacteriota > Pseudodesulfovibrio)
Genes are placed on KEGG's reference pathway by orthology. The organism may not use every step.

## De novo purine biosynthesis, PRPP + glutamine => IMP (module M00048, partly present)
Step 1: 5-Phospho-alpha-D-ribose 1-diphosphate + L-Glutamine <=> 5-Phosphoribosylamine. 5-Phosphoribosylamine + Diphosphate + L-Glutamate <=> L-Glutamine + 5-Phospho-alpha-D-ribose 1-diphosphate + H2O (R01072, EC 2.4.2.14). Catalysed by amidophosphoribosyltransferase: purF (BN4_10899).
Step 2: 5-Phosphoribosylamine <=> 5'-Phosphoribosylglycinamide. ATP + 5-Phosphoribosylamine + Glycine <=> ADP + Orthophosphate + 5'-Phosphoribosylglycinamide (R04144, EC 6.3.4.13). Catalysed by phosphoribosylamine---glycine ligase: purD (BN4_12118).
Step 3: 5'-Phosphoribosylglycinamide <=> 5'-Phosphoribosyl-N-formylglycinamide. 10-Formyltetrahydrofolate + 5'-Phosphoribosylglycinamide <=> Tetrahydrofolate + 5'-Phosphoribosyl-N-formylglycinamide (R04325, EC 2.1.2.2). Catalysed by phosphoribosylglycinamide formyltransferase 1: BN4_11933.
Step 4: 5'-Phosphoribosyl-N-formylglycinamide <=> 2-(Formamido)-N1-(5'-phosphoribosyl)acetamidine. ATP + 5'-Phosphoribosyl-N-formylglycinamide + L-Glutamine + H2O <=> ADP + Orthophosphate + 2-(Formamido)-N1-(5'-phosphoribosyl)acetamidine + L-Glutamate (R04463, EC 6.3.5.3). Catalysed by phosphoribosylformylglycinamidine synthase subunit PurQ / glutaminase: purQ (BN4_10556); phosphoribosylformylglycinamidine synthase subunit PurSL: BN4_11670.
Step 5: 2-(Formamido)-N1-(5'-phosphoribosyl)acetamidine <=> Aminoimidazole ribotide. ATP + 2-(Formamido)-N1-(5'-phosphoribosyl)acetamidine <=> ADP + Orthophosphate + Aminoimidazole ribotide (R04208, EC 6.3.3.1). Catalysed by phosphoribosylformylglycinamidine cyclo-ligase: purM (BN4_11570).
Step 6: Aminoimidazole ribotide <=> 5-Carboxyamino-1-(5-phospho-D-ribosyl)imidazole. Reaction R07404. No gene is listed for this step.
Step 7: 5-Carboxyamino-1-(5-phospho-D-ribosyl)imidazole <=> 1-(5-Phospho-D-ribosyl)-5-amino-4-imidazolecarboxylate (R07405, EC 5.4.99.18). Catalysed by 5-(carboxyamino)imidazole ribonucleotide mutase: purE (BN4_12119).
Step 8: 1-(5-Phospho-D-ribosyl)-5-amino-4-imidazolecarboxylate <=> 1-(5'-Phosphoribosyl)-5-amino-4-(N-succinocarboxamide)-imidazole. ATP + 1-(5-Phospho-D-ribosyl)-5-amino-4-imidazolecarboxylate + L-Aspartate <=> ADP + Orthophosphate + 1-(5'-Phosphoribosyl)-5-amino-4-(N-succinocarboxamide)-imidazole (R04591, EC 6.3.2.6). Catalysed by phosphoribosylaminoimidazole-succinocarboxamide synthase: purC (BN4_10866).
Step 9: 1-(5'-Phosphoribosyl)-5-amino-4-(N-succinocarboxamide)-imidazole <=> 1-(5'-Phosphoribosyl)-5-amino-4-imidazolecarboxamide. 1-(5'-Phosphoribosyl)-5-amino-4-(N-succinocarboxamide)-imidazole <=> Fumarate + 1-(5'-Phosphoribosyl)-5-amino-4-imidazolecarboxamide (R04559, EC 4.3.2.2). Catalysed by adenylosuccinate lyase: purB.
Step 10: 1-(5'-Phosphoribosyl)-5-amino-4-imidazolecarboxamide <=> 1-(5'-Phosphoribosyl)-5-formamido-4-imidazolecarboxamide. 10-Formyltetrahydrofolate + 1-(5'-Phosphoribosyl)-5-amino-4-imidazolecarboxamide <=> Tetrahydrofolate + 1-(5'-Phosphoribosyl)-5-formamido-4-imidazolecarboxamide (R04560, EC 2.1.2.3). Catalysed by phosphoribosylaminoimidazolecarboxamide formyltransferase / IMP cyclohydrolase: BN4_20295.
Step 11: 1-(5'-Phosphoribosyl)-5-formamido-4-imidazolecarboxamide <=> IMP. IMP + H2O <=> 1-(5'-Phosphoribosyl)-5-formamido-4-imidazolecarboxamide (R01127, EC 3.5.4.10). Catalysed by phosphoribosylaminoimidazolecarboxamide formyltransferase / IMP cyclohydrolase: BN4_20295.

## Tetrahydrofolate biosynthesis, GTP => THF (module M00126, partly present)
Step 1: GTP <=> Formamidopyrimidine nucleoside triphosphate. GTP + H2O <=> Formamidopyrimidine nucleoside triphosphate (R00428, EC 3.5.4.16). Catalysed by GTP cyclohydrolase IB: folE (BN4_10781).
Step 2: Formamidopyrimidine nucleoside triphosphate <=> 2,5-Diaminopyrimidine nucleoside triphosphate. Formamidopyrimidine nucleoside triphosphate + H2O <=> 2,5-Diaminopyrimidine nucleoside triphosphate + Formate (R05046, EC 3.5.4.16). Catalysed by GTP cyclohydrolase IB: folE.
Step 3: 2,5-Diaminopyrimidine nucleoside triphosphate <=> 2,5-Diamino-6-(5'-triphosphoryl-3',4'-trihydroxy-2'-oxopentyl)-amino-4-oxopyrimidine (R05048, EC 3.5.4.16). Catalysed by GTP cyclohydrolase IB: folE.
Step 4: 2,5-Diamino-6-(5'-triphosphoryl-3',4'-trihydroxy-2'-oxopentyl)-amino-4-oxopyrimidine <=> 7,8-Dihydroneopterin 3'-triphosphate. 7,8-Dihydroneopterin 3'-triphosphate + H2O <=> 2,5-Diamino-6-(5'-triphosphoryl-3',4'-trihydroxy-2'-oxopentyl)-amino-4-oxopyrimidine (R04639, EC 3.5.4.16). Catalysed by GTP cyclohydrolase IB: folE.
Step 5: 7,8-Dihydroneopterin 3'-triphosphate <=> Dihydroneopterin phosphate. Reaction R04638. No gene is listed for this step.
Step 6: Dihydroneopterin phosphate <=> 7,8-Dihydroneopterin. Reaction R04621. No gene is listed for this step.
- Alternative to steps 5-6: 7,8-Dihydroneopterin 3'-triphosphate <=> 7,8-Dihydroneopterin. 7,8-Dihydroneopterin 3'-triphosphate + 3 H2O <=> 7,8-Dihydroneopterin + 3 Orthophosphate (R04620, EC 3.1.3.1). Catalysed by alkaline phosphatase: phoA (BN4_10157).
Step 7: 7,8-Dihydroneopterin <=> 6-(Hydroxymethyl)-7,8-dihydropterin. Reaction R03504. No gene is listed for this step.
Step 8: 6-(Hydroxymethyl)-7,8-dihydropterin <=> 6-Hydroxymethyl-7,8-dihydropterin diphosphate. ATP + 6-(Hydroxymethyl)-7,8-dihydropterin <=> AMP + 6-Hydroxymethyl-7,8-dihydropterin diphosphate (R03503, EC 2.7.6.3). Catalysed by 2-amino-4-hydroxy-6-hydroxymethyldihydropteridine diphosphokinase: BN4_10701.
Step 9: From the product of step 7: 6-(Hydroxymethyl)-7,8-dihydropterin <=> Dihydropteroate. 6-(Hydroxymethyl)-7,8-dihydropterin + 4-Aminobenzoate <=> Dihydropteroate + H2O (R03066, EC 2.5.1.15). Catalysed by dihydropteroate synthase: BN4_10841.
Step 10: From the product of step 8: 6-Hydroxymethyl-7,8-dihydropterin diphosphate <=> Dihydropteroate. 6-Hydroxymethyl-7,8-dihydropterin diphosphate + 4-Aminobenzoate <=> Diphosphate + Dihydropteroate (R03067, EC 2.5.1.15). Catalysed by dihydropteroate synthase: BN4_10841.
Step 11: Dihydropteroate <=> Dihydrofolate. ATP + Dihydropteroate + L-Glutamate <=> ADP + Orthophosphate + Dihydrofolate (R02237, EC 6.3.2.12, 6.3.2.17). Catalysed by dihydrofolate synthase / folylpolyglutamate synthase: BN4_20253.
Step 12: Dihydrofolate <=> Tetrahydrofolate. Reaction R00936 or R00939. No gene is listed for this step.

## Lysine biosynthesis, succinyl-DAP pathway, aspartate => lysine (module M00016, partly present)
Step 1: L-Aspartate <=> 4-Phospho-L-aspartate. Reaction R00480 (lysC), as in step 1 of module M00527.
Step 2: 4-Phospho-L-aspartate <=> L-Aspartate 4-semialdehyde. Reaction R02291 (asd), as in step 2 of module M00527.
Step 3: L-Aspartate 4-semialdehyde <=> (2S,4S)-4-Hydroxy-2,3,4,5-tetrahydrodipicolinate. Reaction R10147 (dapA), as in step 3 of module M00527.
Step 4: (2S,4S)-4-Hydroxy-2,3,4,5-tetrahydrodipicolinate <=> 2,3,4,5-Tetrahydrodipicolinate. Reaction R04198 (dapB), as in step 4 of module M00527. Alternatively: Reaction R04199 (dapB), as in step 4 of module M00527.
Step 5: 2,3,4,5-Tetrahydrodipicolinate <=> N-Succinyl-2-L-amino-6-oxoheptanedioate. Reaction R04365. No gene is listed for this step.
Step 6: N-Succinyl-2-L-amino-6-oxoheptanedioate <=> N-Succinyl-LL-2,6-diaminoheptanedioate. N-Succinyl-LL-2,6-diaminoheptanedioate + 2-Oxoglutarate <=> N-Succinyl-2-L-amino-6-oxoheptanedioate + L-Glutamate (R04475, EC 2.6.1.17). Catalysed by acetylornithine/N-succinyldiaminopimelate aminotransferase: argD.
Step 7: N-Succinyl-LL-2,6-diaminoheptanedioate <=> LL-2,6-Diaminoheptanedioate. N-Succinyl-LL-2,6-diaminoheptanedioate + H2O <=> Succinate + LL-2,6-Diaminoheptanedioate (R02734, EC 3.5.1.18). Catalysed by succinyl-diaminopimelate desuccinylase: BN4_10532.
Step 8: LL-2,6-Diaminoheptanedioate <=> meso-2,6-Diaminoheptanedioate. Reaction R02735 (dapF), as in step 6 of module M00527.
Step 9: meso-2,6-Diaminoheptanedioate <=> L-Lysine. Reaction R00451 (lysA), as in step 7 of module M00527.

## Riboflavin biosynthesis, plants and bacteria, GTP => riboflavin/FMN/FAD (module M00125, partly present)
Step 1: GTP <=> 2,5-Diamino-6-(5-phospho-D-ribosylamino)pyrimidin-4(3H)-one. GTP + 4 H2O <=> Formate + 2,5-Diamino-6-(5-phospho-D-ribosylamino)pyrimidin-4(3H)-one + 2 Orthophosphate (R00425, EC 3.5.4.25). Catalysed by 3,4-dihydroxy 2-butanone 4-phosphate synthase / GTP cyclohydrolase II: ribBA (BN4_12815).
Step 2: 2,5-Diamino-6-(5-phospho-D-ribosylamino)pyrimidin-4(3H)-one <=> 5-Amino-6-(5'-phosphoribosylamino)uracil. 2,5-Diamino-6-(5-phospho-D-ribosylamino)pyrimidin-4(3H)-one + H2O <=> 5-Amino-6-(5'-phosphoribosylamino)uracil + Ammonia (R03459, EC 3.5.4.26). Catalysed by diaminohydroxyphosphoribosylaminopyrimidine deaminase / 5-amino-6-(5-phosphoribosylamino)uracil reductase: BN4_11631.
Step 3: 5-Amino-6-(5'-phosphoribosylamino)uracil <=> 5-Amino-6-(5'-phospho-D-ribitylamino)uracil. 5-Amino-6-(5'-phospho-D-ribitylamino)uracil + NADP+ <=> 5-Amino-6-(5'-phosphoribosylamino)uracil + NADPH + H+ (R03458, EC 1.1.1.193). Catalysed by diaminohydroxyphosphoribosylaminopyrimidine deaminase / 5-amino-6-(5-phosphoribosylamino)uracil reductase: BN4_11631.
Step 4: 5-Amino-6-(5'-phospho-D-ribitylamino)uracil <=> 5-Amino-6-(1-D-ribitylamino)uracil. Reaction R07280. No gene is listed for this step.
Step 5: New starting compound: D-Ribulose 5-phosphate <=> L-3,4-Dihydroxybutan-2-one 4-phosphate. D-Ribulose 5-phosphate <=> L-3,4-Dihydroxybutan-2-one 4-phosphate + Formate (R07281, EC 4.1.99.12). Catalysed by 3,4-dihydroxy 2-butanone 4-phosphate synthase: ribB (BN4_12769); 3,4-dihydroxy 2-butanone 4-phosphate synthase / GTP cyclohydrolase II: ribBA.
Step 6: 5-Amino-6-(1-D-ribitylamino)uracil + L-3,4-Dihydroxybutan-2-one 4-phosphate <=> 6,7-Dimethyl-8-(D-ribityl)lumazine. 5-Amino-6-(1-D-ribitylamino)uracil + L-3,4-Dihydroxybutan-2-one 4-phosphate <=> 6,7-Dimethyl-8-(D-ribityl)lumazine + 2 H2O + Orthophosphate (R04457, EC 2.5.1.78). Catalysed by 6,7-dimethyl-8-ribityllumazine synthase: ribH (BN4_12814).
Step 7: 6,7-Dimethyl-8-(D-ribityl)lumazine <=> Riboflavin. 2 6,7-Dimethyl-8-(D-ribityl)lumazine <=> Riboflavin + 5-Amino-6-(1-D-ribitylamino)uracil (R00066, EC 2.5.1.9). Catalysed by riboflavin synthase: ribE (BN4_11632).
Step 8: Riboflavin <=> FMN. ATP + Riboflavin <=> ADP + FMN (R00549, EC 2.7.1.26). Catalysed by riboflavin kinase / FMN adenylyltransferase: BN4_11083.
Step 9: FMN <=> FAD. ATP + FMN <=> Diphosphate + FAD (R00161, EC 2.7.7.2). Catalysed by riboflavin kinase / FMN adenylyltransferase: BN4_11083.

## Histidine biosynthesis, PRPP => histidine (module M00026, partly present)
Step 1: 5-Phospho-alpha-D-ribose 1-diphosphate <=> 1-(5-Phospho-D-ribosyl)-ATP. 1-(5-Phospho-D-ribosyl)-ATP + Diphosphate <=> ATP + 5-Phospho-alpha-D-ribose 1-diphosphate (R01071, EC 2.4.2.17). Catalysed by ATP phosphoribosyltransferase: hisG (BN4_12562).
Step 2: 1-(5-Phospho-D-ribosyl)-ATP <=> Phosphoribosyl-AMP. Reaction R04035. No gene is listed for this step.
Step 3: Phosphoribosyl-AMP <=> 5-(5-Phospho-D-ribosylaminoformimino)-1-(5-phosphoribosyl)-imidazole-4-carboxamide. Phosphoribosyl-AMP + H2O <=> 5-(5-Phospho-D-ribosylaminoformimino)-1-(5-phosphoribosyl)-imidazole-4-carboxamide (R04037, EC 3.5.4.19). Catalysed by phosphoribosyl-AMP cyclohydrolase: hisI (BN4_12561).
Step 4: 5-(5-Phospho-D-ribosylaminoformimino)-1-(5-phosphoribosyl)-imidazole-4-carboxamide <=> N-(5'-Phospho-D-1'-ribulosylformimino)-5-amino-1-(5''-phospho-D-ribosyl)-4-imidazolecarboxamide (R04640, EC 5.3.1.16). Catalysed by phosphoribosylformimino-5-aminoimidazole carboxamide ribotide isomerase: hisA (BN4_20381).
Step 5: N-(5'-Phospho-D-1'-ribulosylformimino)-5-amino-1-(5''-phospho-D-ribosyl)-4-imidazolecarboxamide <=> D-erythro-1-(Imidazol-4-yl)glycerol 3-phosphate. N-(5'-Phospho-D-1'-ribulosylformimino)-5-amino-1-(5''-phospho-D-ribosyl)-4-imidazolecarboxamide + L-Glutamine <=> D-erythro-1-(Imidazol-4-yl)glycerol 3-phosphate + 1-(5'-Phosphoribosyl)-5-amino-4-imidazolecarboxamide + L-Glutamate (R04558, EC 4.3.2.10). Catalysed by imidazole glycerol-phosphate synthase subunit HisF: hisF (BN4_10273); imidazole glycerol-phosphate synthase subunit HisH: hisH (BN4_10274).
Step 6: D-erythro-1-(Imidazol-4-yl)glycerol 3-phosphate <=> 3-(Imidazol-4-yl)-2-oxopropyl phosphate. D-erythro-1-(Imidazol-4-yl)glycerol 3-phosphate <=> 3-(Imidazol-4-yl)-2-oxopropyl phosphate + H2O (R03457, EC 4.2.1.19). Catalysed by imidazoleglycerol-phosphate dehydratase: hisB (BN4_20379).
Step 7: 3-(Imidazol-4-yl)-2-oxopropyl phosphate <=> L-Histidinol phosphate. L-Histidinol phosphate + 2-Oxoglutarate <=> 3-(Imidazol-4-yl)-2-oxopropyl phosphate + L-Glutamate (R03243, EC 2.6.1.9). Catalysed by histidinol-phosphate aminotransferase: hisC (BN4_11795).
Step 8: L-Histidinol phosphate <=> L-Histidinol. Reaction R03013. No gene is listed for this step.
Step 9: L-Histidinol <=> L-Histidinal. L-Histidinol + NAD+ <=> L-Histidinal + NADH + H+ (R03012, EC 1.1.1.23). Catalysed by histidinol dehydrogenase: hisD (BN4_10865).
Step 10: L-Histidinal <=> L-Histidine. L-Histidinal + H2O + NAD+ <=> L-Histidine + NADH + H+ (R01163, EC 1.1.1.23). Catalysed by histidinol dehydrogenase: hisD.

## Deoxyribonucleotide biosynthesis, ADP/GDP/CDP/UDP => dATP/dGTP/dCTP/dUTP (module M00053, partly present)
Step 1: ADP <=> dADP. dADP + Thioredoxin disulfide + H2O <=> Thioredoxin + ADP (R02017, EC 1.17.4.1). Catalysed by ribonucleoside-diphosphate reductase alpha chain: BN4_12533.
Step 2: dADP <=> dATP. ATP + dADP <=> ADP + dATP (R01137, EC 2.7.4.6). Catalysed by nucleoside-diphosphate kinase: ndk.
Step 3: New starting compound: GDP <=> dGDP. dGDP + Thioredoxin disulfide + H2O <=> GDP + Thioredoxin (R02019, EC 1.17.4.1). Catalysed by ribonucleoside-diphosphate reductase alpha chain: BN4_12533.
Step 4: dGDP <=> dGTP. ATP + dGDP <=> ADP + dGTP (R01857, EC 2.7.4.6). Catalysed by nucleoside-diphosphate kinase: ndk.
Step 5: New starting compound: CDP <=> dCDP. dCDP + Thioredoxin disulfide + H2O <=> Thioredoxin + CDP (R02024, EC 1.17.4.1). Catalysed by ribonucleoside-diphosphate reductase alpha chain: BN4_12533.
Step 6: dCDP <=> dCTP. ATP + dCDP <=> ADP + dCTP (R02326, EC 2.7.4.6). Catalysed by nucleoside-diphosphate kinase: ndk.
Step 7: New starting compound: UDP <=> dUDP. dUDP + Thioredoxin disulfide + H2O <=> Thioredoxin + UDP (R02018, EC 1.17.4.1). Catalysed by ribonucleoside-diphosphate reductase alpha chain: BN4_12533.
Step 8: dUDP <=> dUTP. ATP + dUDP <=> ADP + dUTP (R02331, EC 2.7.4.6). Catalysed by nucleoside-diphosphate kinase: ndk.

## KDO2-lipid A biosynthesis, Raetz pathway, LpxL-LpxM type (module M00060, partly present)
Step 1: UDP-N-acetyl-alpha-D-glucosamine <=> UDP-3-O-(3-hydroxytetradecanoyl)-N-acetylglucosamine. (3R)-3-Hydroxytetradecanoyl-[acyl-carrier protein] + UDP-N-acetyl-alpha-D-glucosamine <=> Acyl-carrier protein + UDP-3-O-(3-hydroxytetradecanoyl)-N-acetylglucosamine (R04567, EC 2.3.1.129). Catalysed by UDP-N-acetylglucosamine acyltransferase: lpxA (BN4_10203).
Step 2: UDP-3-O-(3-hydroxytetradecanoyl)-N-acetylglucosamine <=> UDP-3-O-(3-hydroxytetradecanoyl)-D-glucosamine. UDP-3-O-(3-hydroxytetradecanoyl)-N-acetylglucosamine + H2O <=> UDP-3-O-(3-hydroxytetradecanoyl)-D-glucosamine + Acetate (R04587, EC 3.5.1.108). Catalysed by UDP-3-O-[3-hydroxymyristoyl] N-acetylglucosamine deacetylase: lpxC (BN4_10175).
Step 3: UDP-3-O-(3-hydroxytetradecanoyl)-D-glucosamine <=> UDP-2,3-bis(3-hydroxytetradecanoyl)glucosamine. UDP-3-O-(3-hydroxytetradecanoyl)-D-glucosamine + (3R)-3-Hydroxytetradecanoyl-[acyl-carrier protein] <=> UDP-2,3-bis(3-hydroxytetradecanoyl)glucosamine + Acyl-carrier protein (R04550, EC 2.3.1.191). Catalysed by UDP-3-O-[3-hydroxymyristoyl] glucosamine N-acyltransferase: lpxD (BN4_10201).
Step 4: UDP-2,3-bis(3-hydroxytetradecanoyl)glucosamine <=> Lipid X. UDP-2,3-bis(3-hydroxytetradecanoyl)glucosamine + H2O <=> UMP + Lipid X (R04549, EC 3.6.1.54). Catalysed by UDP-2,3-diacylglucosamine hydrolase: BN4_10204.
Step 5: UDP-2,3-bis(3-hydroxytetradecanoyl)glucosamine + Lipid X <=> Lipid A disaccharide. UDP-2,3-bis(3-hydroxytetradecanoyl)glucosamine + Lipid X <=> UDP + Lipid A disaccharide (R04606, EC 2.4.1.182). Catalysed by lipid-A-disaccharide synthase: lpxB (BN4_11044).
Step 6: Lipid A disaccharide <=> 2,3,2'3'-Tetrakis(3-hydroxytetradecanoyl)-D-glucosaminyl-1,6-beta-D-glucosamine 1,4'-bisphosphate. ATP + Lipid A disaccharide <=> ADP + 2,3,2'3'-Tetrakis(3-hydroxytetradecanoyl)-D-glucosaminyl-1,6-beta-D-glucosamine 1,4'-bisphosphate (R04657, EC 2.7.1.130). Catalysed by tetraacyldisaccharide 4'-kinase: lpxK (BN4_12732).
Step 7: 2,3,2'3'-Tetrakis(3-hydroxytetradecanoyl)-D-glucosaminyl-1,6-beta-D-glucosamine 1,4'-bisphosphate <=> 3-Deoxy-D-manno-octulosonyl-lipid IV(A). 2,3,2'3'-Tetrakis(3-hydroxytetradecanoyl)-D-glucosaminyl-1,6-beta-D-glucosamine 1,4'-bisphosphate + CMP-3-deoxy-D-manno-octulosonate <=> 3-Deoxy-D-manno-octulosonyl-lipid IV(A) + CMP (R04658, EC 2.4.99.12). Catalysed by 3-deoxy-D-manno-octulosonic-acid transferase: BN4_20441.
Step 8: 3-Deoxy-D-manno-octulosonyl-lipid IV(A) <=> KDO2-lipid IVA. 3-Deoxy-D-manno-octulosonyl-lipid IV(A) + CMP-3-deoxy-D-manno-octulosonate <=> KDO2-lipid IVA + CMP (R05074, EC 2.4.99.13). Catalysed by 3-deoxy-D-manno-octulosonic-acid transferase: BN4_20441.
Step 9: KDO2-lipid IVA <=> Lauroyl-KDO2-lipid IV(A). Reaction R05146. No gene is listed for this step.
Step 10: Lauroyl-KDO2-lipid IV(A) <=> KDO2-lipid A. Reaction R05075. No gene is listed for this step.

## Cobalamin biosynthesis, cobyrinate a,c-diamide => cobalamin (module M00122, partly present)
Step 1: Cob(II)yrinate a,c diamide <=> Adenosyl cobyrinate a,c diamide. Reaction R12184. No gene is listed for this step.
Step 2: Adenosyl cobyrinate a,c diamide <=> Adenosyl cobyrinate hexaamide. Adenosyl cobyrinate a,c diamide + 4 L-Glutamine + 4 ATP + 4 H2O <=> Adenosyl cobyrinate hexaamide + 4 L-Glutamate + 4 Orthophosphate + 4 ADP (R05225, EC 6.3.5.10). Catalysed by adenosylcobyric acid synthase: cobDQ (BN4_11635).
Step 3: Adenosyl cobyrinate hexaamide <=> Adenosyl cobinamide. ATP + Adenosyl cobyrinate hexaamide + (R)-1-Aminopropan-2-ol <=> ADP + Orthophosphate + Adenosyl cobinamide (R07302, EC 6.3.1.10). Catalysed by adenosylcobinamide-phosphate synthase: BN4_10519.
Step 4: Adenosyl cobinamide <=> Adenosyl cobinamide phosphate. Adenosyl cobinamide + ATP <=> Adenosyl cobinamide phosphate + ADP (R05221, EC 2.7.1.156). Catalysed by adenosylcobinamide kinase / adenosylcobinamide-phosphate guanylyltransferase: BN4_11053. Alternatively: Adenosyl cobinamide + GTP <=> Adenosyl cobinamide phosphate + GDP (R06558, EC 2.7.1.156). Catalysed by adenosylcobinamide kinase / adenosylcobinamide-phosphate guanylyltransferase: BN4_11053.
- Alternative to steps 3-4: Adenosyl cobyrinate hexaamide <=> Adenosyl cobinamide phosphate. Adenosyl cobyrinate hexaamide + D-1-Aminopropan-2-ol O-phosphate + ATP <=> Adenosyl cobinamide phosphate + ADP + Orthophosphate (R06529, EC 6.3.1.10). Catalysed by adenosylcobinamide-phosphate synthase: BN4_10519.
Step 5: Adenosyl cobinamide phosphate <=> Adenosine-GDP-cobinamide. Adenosyl cobinamide phosphate + GTP <=> Adenosine-GDP-cobinamide + Diphosphate (R05222, EC 2.7.7.62). Catalysed by adenosylcobinamide kinase / adenosylcobinamide-phosphate guanylyltransferase: BN4_11053.
Step 6: New starting compound: Dimethylbenzimidazole <=> N1-(5-Phospho-alpha-D-ribosyl)-5,6-dimethylbenzimidazole. Nicotinate D-ribonucleotide + Dimethylbenzimidazole <=> Nicotinate + N1-(5-Phospho-alpha-D-ribosyl)-5,6-dimethylbenzimidazole + H+ (R04148, EC 2.4.2.21). Catalysed by nicotinate-nucleotide--dimethylbenzimidazole phosphoribosyltransferase: cobT (BN4_12799).
Step 7: N1-(5-Phospho-alpha-D-ribosyl)-5,6-dimethylbenzimidazole <=> alpha-Ribazole. Reaction R04594. No gene is listed for this step.
Step 8: Adenosine-GDP-cobinamide + alpha-Ribazole <=> Cobamide coenzyme. Cobamide coenzyme + GMP <=> Adenosine-GDP-cobinamide + alpha-Ribazole (R05223, EC 2.7.8.26). Catalysed by adenosylcobinamide-GDP ribazoletransferase: cobS (BN4_12777).

## Pimeloyl-ACP biosynthesis, BioC-BioH pathway, malonyl-ACP => pimeloyl-ACP (module M00572, partly present)
Step 1: Malonyl-[acyl-carrier protein] <=> Malonyl-[acp] methyl ester. Reaction R09543. No gene is listed for this step.
Step 2: Malonyl-[acp] methyl ester <=> 3-Ketoglutaryl-[acp] methyl ester. Malonyl-[acp] methyl ester + Malonyl-[acyl-carrier protein] <=> 3-Ketoglutaryl-[acp] methyl ester + CO2 + Acyl-carrier protein (R10115, EC 2.3.1.179). Catalysed by 3-oxoacyl-[acyl-carrier-protein] synthase II: fabF.
Step 3: 3-Ketoglutaryl-[acp] methyl ester <=> 3-Hydroxyglutaryl-[acp] methyl ester. 3-Ketoglutaryl-[acp] methyl ester + NADPH + H+ <=> 3-Hydroxyglutaryl-[acp] methyl ester + NADP+ (R10116, EC 1.1.1.100). Catalysed by 3-oxoacyl-[acyl-carrier protein] reductase: fabG.
Step 4: 3-Hydroxyglutaryl-[acp] methyl ester <=> Enoylglutaryl-[acp] methyl ester. 3-Hydroxyglutaryl-[acp] methyl ester <=> Enoylglutaryl-[acp] methyl ester + H2O (R10117, EC 4.2.1.59). Catalysed by 3-hydroxyacyl-[acyl-carrier-protein] dehydratase: fabZ.
Step 5: Enoylglutaryl-[acp] methyl ester <=> Glutaryl-[acp] methyl ester. Enoylglutaryl-[acp] methyl ester + NADPH + H+ <=> Glutaryl-[acp] methyl ester + NADP+ (R10118, EC 1.3.1.10). Catalysed by enoyl-[acyl-carrier protein] reductase I: fabI.
Step 6: Glutaryl-[acp] methyl ester <=> 3-Ketopimeloyl-[acp] methyl ester. Glutaryl-[acp] methyl ester + Malonyl-[acyl-carrier protein] <=> 3-Ketopimeloyl-[acp] methyl ester + CO2 + Acyl-carrier protein (R10119, EC 2.3.1.179). Catalysed by 3-oxoacyl-[acyl-carrier-protein] synthase II: fabF.
Step 7: 3-Ketopimeloyl-[acp] methyl ester <=> 3-Hydroxypimeloyl-[acp] methyl ester. 3-Ketopimeloyl-[acp] methyl ester + NADPH + H+ <=> 3-Hydroxypimeloyl-[acp] methyl ester + NADP+ (R10120, EC 1.1.1.100). Catalysed by 3-oxoacyl-[acyl-carrier protein] reductase: fabG.
Step 8: 3-Hydroxypimeloyl-[acp] methyl ester <=> Enoylpimeloyl-[acp] methyl ester. 3-Hydroxypimeloyl-[acp] methyl ester <=> Enoylpimeloyl-[acp] methyl ester + H2O (R10121, EC 4.2.1.59). Catalysed by 3-hydroxyacyl-[acyl-carrier-protein] dehydratase: fabZ.
Step 9: Enoylpimeloyl-[acp] methyl ester <=> Pimeloyl-[acyl-carrier protein] methyl ester. Enoylpimeloyl-[acp] methyl ester + NADPH + H+ <=> Pimeloyl-[acyl-carrier protein] methyl ester + NADP+ (R10122, EC 1.3.1.10). Catalysed by enoyl-[acyl-carrier protein] reductase I: fabI.
Step 10: Pimeloyl-[acyl-carrier protein] methyl ester <=> Pimeloyl-[acyl-carrier protein]. Reaction R09725. No gene is listed for this step.

## Cobalamin biosynthesis, aerobic, uroporphyrinogen III => precorrin 2 => cobyrinate a,c-diamide (module M00925, partly present)
Step 1: Uroporphyrinogen III <=> Precorrin 2. Reaction R03194 (BN4_11935), as in step 1 of module M00924.
Step 2: Precorrin 2 <=> Precorrin 3A. S-Adenosyl-L-methionine + Precorrin 2 <=> S-Adenosyl-L-homocysteine + Precorrin 3A + H+ (R03948, EC 2.1.1.130). Catalysed by precorrin-2/cobalt-factor-2 C20-methyltransferase: BN4_20424.
Step 3: Precorrin 3A <=> Precorrin 3B. Reaction R05217. No gene is listed for this step.
Step 4: Precorrin 3B <=> Precorrin 4. S-Adenosyl-L-methionine + Precorrin 3B <=> S-Adenosyl-L-homocysteine + Precorrin 4 (R05180, EC 2.1.1.131). Catalysed by precorrin-3B C17-methyltransferase / cobalt-factor III methyltransferase: cbiH.
Step 5: Precorrin 4 <=> Precorrin 5. S-Adenosyl-L-methionine + Precorrin 4 <=> S-Adenosyl-L-homocysteine + Precorrin 5 (R05181, EC 2.1.1.133). Catalysed by precorrin-4/cobalt-precorrin-4 C11-methyltransferase: cbiF.
Step 6: Precorrin 5 <=> Precorrin 6X. Reaction R05219. No gene is listed for this step.
Step 7: Precorrin 6X <=> Precorrin 6Y. Reaction R05150. No gene is listed for this step.
Step 8: Precorrin 6Y <=> Precorrin 8X. 2 S-Adenosyl-L-methionine + Precorrin 6Y <=> 2 S-Adenosyl-L-homocysteine + Precorrin 8X + CO2 (R05149, EC 2.1.1.132). Catalysed by precorrin-6B C5,15-methyltransferase / cobalt-precorrin-6B C5,C15-methyltransferase: BN4_11708.
Step 9: Precorrin 8X <=> Hydrogenobyrinate (R05177, EC 5.4.99.61). Catalysed by precorrin-8X/cobalt-precorrin-8 methylmutase: cbiC.
Step 10: Hydrogenobyrinate <=> Hydrogenobyrinate a,c diamide. Hydrogenobyrinate + 2 L-Glutamine + 2 ATP + 2 H2O <=> Hydrogenobyrinate a,c diamide + 2 Orthophosphate + 2 L-Glutamate + 2 ADP (R05224, EC 6.3.5.9). Catalysed by cobyrinic acid a,c-diamide synthase: cobB.
Step 11: Hydrogenobyrinate a,c diamide <=> Cob(II)yrinate a,c diamide. Hydrogenobyrinate a,c diamide + Cobalt ion + ATP + H2O <=> Cob(II)yrinate a,c diamide + Orthophosphate + ADP + H+ (R05227, EC 6.6.1.2). Catalysed by cobaltochelatase CobS: BN4_10144, BN4_12241.

## Thiamine biosynthesis, prokaryotes, AIR (+ DXP/tyrosine) => TMP/TPP (module M00127, partly present)
Step 1: Sulfur-carrier protein <=> Adenylyl-[sulfur-carrier protein]. Sulfur-carrier protein + ATP <=> Adenylyl-[sulfur-carrier protein] + Diphosphate (R07459, EC 2.7.7.73). Catalysed by sulfur carrier protein ThiS adenylyltransferase: BN4_10828.
Step 2: Adenylyl-[sulfur-carrier protein] <=> Thiocarboxy-[sulfur-carrier protein]. Reaction R07461. No gene is listed for this step.
Step 3: New starting compound: L-Tyrosine <=> Iminoglycine. L-Tyrosine + S-Adenosyl-L-methionine + Reduced acceptor <=> Iminoglycine + 4-Cresol + 5'-Deoxyadenosine + L-Methionine + Acceptor (R10246, EC 4.1.99.19). Catalysed by 2-iminoacetate synthase: BN4_10829.
Step 4: 1-Deoxy-D-xylulose 5-phosphate + Iminoglycine + Thiocarboxy-[sulfur-carrier protein] <=> 2-[(2R,5Z)-2-Carboxy-4-methylthiazol-5(2H)-ylidene]ethyl phosphate. 1-Deoxy-D-xylulose 5-phosphate + Iminoglycine + Thiocarboxy-[sulfur-carrier protein] <=> 2-[(2R,5Z)-2-Carboxy-4-methylthiazol-5(2H)-ylidene]ethyl phosphate + Sulfur-carrier protein + 2 H2O (R10247, EC 2.8.1.10). Catalysed by thiazole synthase: thiG (BN4_10830).
Step 5: 2-[(2R,5Z)-2-Carboxy-4-methylthiazol-5(2H)-ylidene]ethyl phosphate <=> 2-(2-Carboxy-4-methylthiazol-5-yl)ethyl phosphate. Reaction R09977. No gene is listed for this step.
Step 6: New starting compound: Aminoimidazole ribotide <=> 4-Amino-2-methyl-5-(phosphooxymethyl)pyrimidine. Aminoimidazole ribotide + S-Adenosyl-L-methionine <=> 4-Amino-2-methyl-5-(phosphooxymethyl)pyrimidine + 5'-Deoxyadenosine + L-Methionine + Formate + CO (R03472, EC 4.1.99.17). Catalysed by phosphomethylpyrimidine synthase: thiC (BN4_10826).
Step 7: 4-Amino-2-methyl-5-(phosphooxymethyl)pyrimidine <=> 4-Amino-5-hydroxymethyl-2-methylpyrimidine diphosphate. ATP + 4-Amino-2-methyl-5-(phosphooxymethyl)pyrimidine <=> ADP + 4-Amino-5-hydroxymethyl-2-methylpyrimidine diphosphate (R04509, EC 2.7.4.7). Catalysed by hydroxymethylpyrimidine kinase / phosphomethylpyrimidine kinase / thiamine-phosphate diphosphorylase: BN4_10299.
Step 8: 4-Amino-5-hydroxymethyl-2-methylpyrimidine diphosphate + 2-(2-Carboxy-4-methylthiazol-5-yl)ethyl phosphate <=> Thiamin monophosphate. 4-Amino-5-hydroxymethyl-2-methylpyrimidine diphosphate + 2-(2-Carboxy-4-methylthiazol-5-yl)ethyl phosphate <=> Thiamin monophosphate + Diphosphate + CO2 (R10712, EC 2.5.1.3). Catalysed by thiamine-phosphate pyrophosphorylase: thiE (BN4_10827); hydroxymethylpyrimidine kinase / phosphomethylpyrimidine kinase / thiamine-phosphate diphosphorylase: BN4_10299.
Step 9: Thiamin monophosphate <=> Thiamin diphosphate. ATP + Thiamin monophosphate <=> ADP + Thiamin diphosphate (R00617, EC 2.7.4.16). Catalysed by thiamine-monophosphate kinase: BN4_10374.

## Methionine biosynthesis, aspartate => homoserine => methionine (module M00017, partly present)
Step 1: L-Aspartate <=> 4-Phospho-L-aspartate. Reaction R00480 (lysC), as in step 1 of module M00527.
Step 2: 4-Phospho-L-aspartate <=> L-Aspartate 4-semialdehyde. Reaction R02291 (asd), as in step 2 of module M00527.
Step 3: L-Aspartate 4-semialdehyde <=> L-Homoserine. L-Homoserine + NAD+ <=> L-Aspartate 4-semialdehyde + NADH + H+ (R01773, EC 1.1.1.3). Catalysed by homoserine dehydrogenase: hom (BN4_10243). Alternatively: L-Homoserine + NADP+ <=> L-Aspartate 4-semialdehyde + NADPH + H+ (R01775, EC 1.1.1.3). Catalysed by homoserine dehydrogenase: hom.
Step 4: L-Homoserine <=> O-Succinyl-L-homoserine. Succinyl-CoA + L-Homoserine <=> CoA + O-Succinyl-L-homoserine (R01777, EC 2.3.1.46). Catalysed by homoserine O-acetyltransferase/O-succinyltransferase: metX (BN4_11777).
Step 5: O-Succinyl-L-homoserine <=> L-Cystathionine. Reaction R03260. No gene is listed for this step.
Step 6: From the product of step 3: L-Homoserine <=> O-Phospho-L-homoserine. Reaction R01771. No gene is listed for this step.
Step 7: O-Phospho-L-homoserine <=> L-Cystathionine. Reaction R13363. No gene is listed for this step.
Step 8: L-Cystathionine <=> L-Homocysteine. Reaction R01286. No gene is listed for this step.
Step 9: L-Homocysteine <=> L-Methionine. 5-Methyltetrahydrofolate + L-Homocysteine <=> Tetrahydrofolate + L-Methionine (R00946, EC 2.1.1.13). Catalysed by 5-methyltetrahydrofolate--homocysteine methyltransferase: BN4_12515. Alternatively: 5-Methyltetrahydropteroyltri-L-glutamate + L-Homocysteine <=> Tetrahydropteroyltri-L-glutamate + L-Methionine (R04405, EC 2.1.1.14). Catalysed by 5-methyltetrahydropteroyltriglutamate--homocysteine methyltransferase: metE (BN4_11369).

## Siroheme biosynthesis, glutamyl-tRNA => siroheme (module M00846, partly present)
Step 1: L-Glutamyl-tRNA(Glu) <=> (S)-4-Amino-5-oxopentanoate. L-Glutamyl-tRNA(Glu) + NADPH + H+ <=> (S)-4-Amino-5-oxopentanoate + tRNA(Glu) + NADP+ (R04109, EC 1.2.1.70). Catalysed by glutamyl-tRNA reductase: hemA (BN4_10717).
Step 2: (S)-4-Amino-5-oxopentanoate <=> 5-Aminolevulinate. 5-Aminolevulinate <=> (S)-4-Amino-5-oxopentanoate (R02272, EC 5.4.3.8). Catalysed by glutamate-1-semialdehyde 2,1-aminomutase: BN4_11354, hemL (BN4_11717).
Step 3: 5-Aminolevulinate <=> Porphobilinogen. 2 5-Aminolevulinate <=> Porphobilinogen + 2 H2O (R00036, EC 4.2.1.24). Catalysed by porphobilinogen synthase: hemB (BN4_20516).
Step 4: Porphobilinogen <=> Hydroxymethylbilane. 4 Porphobilinogen + H2O <=> Hydroxymethylbilane + 4 Ammonia (R00084, EC 2.5.1.61). Catalysed by hydroxymethylbilane synthase: hemC (BN4_12801).
Step 5: Hydroxymethylbilane <=> Uroporphyrinogen III. Hydroxymethylbilane <=> Uroporphyrinogen III + H2O (R03165, EC 4.2.1.75). Catalysed by uroporphyrinogen III methyltransferase / synthase: BN4_11935.
Step 6: Uroporphyrinogen III <=> Precorrin 2. Reaction R03194 (BN4_11935), as in step 1 of module M00924.
Step 7: Precorrin 2 <=> Sirohydrochlorin. Reaction R03947 (BN4_10715), as in step 2 of module M00924.
